Cardiolipin Biosynthesis CL(18:1(9Z)/18:3(6Z,9Z,12Z)/20:4(5Z,8Z,11Z,14Z)/20:4(8Z,11Z,14Z,17Z)) (SMP0084943, PW085961)

Organism: Caenorhabditis elegans
Category: Metabolite Pathway / Metabolic

Description:
Cardiolipin (CL) is an important component of the inner mitochondrial membrane where it constitutes about 20% of the total lipid composition. It is essential for the optimal function of numerous enzymes that are involved in mitochondrial energy metabolism (Wikipedia). Cardiolipin biosynthesis occurs mainly in the mitochondria, but there also exists an alternative synthesis route for CDP-diacylglycerol that takes place in the endoplasmic reticulum. This second route may supplement this pathway. All membrane-localized enzymes are coloured dark green in the image. First, dihydroxyacetone phosphate (or glycerone phosphate) from glycolysis is used by the cytosolic enzyme glycerol-3-phosphate dehydrogenase [NAD(+)] to synthesize sn-glycerol 3-phosphate. Second, the mitochondrial outer membrane enzyme glycerol-3-phosphate acyltransferase esterifies an acyl-group to the sn-1 position of sn-glycerol 3-phosphate to form 1-acyl-sn-glycerol 3-phosphate (lysophosphatidic acid or LPA). Third, the enzyme 1-acyl-sn-glycerol-3-phosphate acyltransferase converts LPA into phosphatidic acid (PA or 1,2-diacyl-sn-glycerol 3-phosphate) by esterifying an acyl-group to the sn-2 position of the glycerol backbone. PA is then transferred to the inner mitochondrial membrane to continue cardiolipin synthesis. Fourth, magnesium-dependent phosphatidate cytidylyltransferase catalyzes the conversion of PA into CDP-diacylglycerol. Fifth, CDP-diacylglycerol--glycerol-3-phosphate 3-phosphatidyltransferase synthesizes phosphatidylglycerophosphate (PGP). Sixth, phosphatidylglycerophosphatase and protein-tyrosine phosphatase dephosphorylates PGP to form phosphatidylglycerol (PG). Last, cardiolipin synthase catalyzes the synthesis of cardiolipin by transferring a phosphatidyl group from a second CDP-diacylglycerol to PG.

Proteins:
Probable glycerol-3-phosphate dehydrogenase 2 (gpdh-2, P34517); Probable cardiolipin synthase (CMP-forming) (crls-1, O01916); Uncharacterized protein (F13D11.3, Q19388); CDP-diacylglycerol--glycerol-3-phosphate 3-phosphatidyltransferase (pgs-1, Q9BL79); Phosphatidate cytidylyltransferase (cdgs-1, P53439); Putative 1-acyl-sn-glycerol-3-phosphate acyltransferase acl-1 (acl-1, Q93841); Probable glycerol-3-phosphate acyltransferase, mitochondrial (acl-6, Q22949)

Metabolites:
CDP-DG(18:1(9Z)/18:3(6Z,9Z,12Z)); CDP-DG(20:4(5Z,8Z,11Z,14Z)/20:4(8Z,11Z,14Z,17Z)); CL(18:1(9Z)/18:3(6Z,9Z,12Z)/20:4(5Z,8Z,11Z,14Z)/20:4(8Z,11Z,14Z,17Z)); Coenzyme A; Cytidine monophosphate; Cytidine triphosphate; Dihydroxyacetone phosphate; Glycerol 3-phosphate; Hydrogen Ion; LPA(18:1(9Z)/0:0); NAD; NADH; Oleoyl-CoA; PA(18:1(9Z)/18:3(6Z,9Z,12Z)); PG(18:1(9Z)/18:3(6Z,9Z,12Z)); PGP(18:1(9Z)/18:3(6Z,9Z,12Z)); Phosphate; Pyrophosphate; Water; gamma-Linolenoyl-CoA

Reactions:
1. NADH + Dihydroxyacetone phosphate + Hydrogen Ion => NAD + Glycerol 3-phosphate; catalyst: Glycerol-3-phosphate dehydrogenase [NAD(+)], cytoplasmic (gpdh-2)
2. Oleoyl-CoA + Glycerol 3-phosphate => Coenzyme A + LPA(18:1(9Z)/0:0); catalyst: Probable glycerol-3-phosphate acyltransferase, mitochondrial (acl-6)
3. LPA(18:1(9Z)/0:0) + gamma-Linolenoyl-CoA => Coenzyme A + PA(18:1(9Z)/18:3(6Z,9Z,12Z)); catalyst: Putative 1-acyl-sn-glycerol-3-phosphate acyltransferase acl-1 (acl-1)
4. Transport: PA(18:1(9Z)/18:3(6Z,9Z,12Z)) [Mitochondrial Outer Membrane] => PA(18:1(9Z)/18:3(6Z,9Z,12Z)) [Mitochondrial Inner Membrane]
5. Cytidine triphosphate + PA(18:1(9Z)/18:3(6Z,9Z,12Z)) => CDP-DG(18:1(9Z)/18:3(6Z,9Z,12Z)) + Pyrophosphate; catalyst: Phosphatidate cytidylyltransferase (cdgs-1); EC 2.7.7.41
6. CDP-DG(18:1(9Z)/18:3(6Z,9Z,12Z)) + Glycerol 3-phosphate => Cytidine monophosphate + PGP(18:1(9Z)/18:3(6Z,9Z,12Z)); catalyst: CDP-diacylglycerol--glycerol-3-phosphate 3-phosphatidyltransferase (pgs-1); EC 2.7.8.5
7. Water + PGP(18:1(9Z)/18:3(6Z,9Z,12Z)) => PG(18:1(9Z)/18:3(6Z,9Z,12Z)) + Phosphate; catalyst: Uncharacterized protein (F13D11.3)
8. PG(18:1(9Z)/18:3(6Z,9Z,12Z)) + CDP-DG(20:4(5Z,8Z,11Z,14Z)/20:4(8Z,11Z,14Z,17Z)) => Cytidine monophosphate + CL(18:1(9Z)/18:3(6Z,9Z,12Z)/20:4(5Z,8Z,11Z,14Z)/20:4(8Z,11Z,14Z,17Z)); catalyst: Probable cardiolipin synthase (CMP-forming) (crls-1)

Linked pathways:
Glycolysis via Dihydroxyacetone phosphate

References:
PMID 22409430, PMID 28978773, PMID 26121959, PMID 7906398, PMID 9851916, PMID 24449268